One subsystem of Model Exported from COBRA Toolbox (emilpaulitz/PCM), a genome-scale metabolic model of Arabidopsis thaliana: 5 reactions and 12 genes.

1. L-serine hydro-lyase (adding indole; L-tryptophan-forming), EC 4.2.1.20
   Serine + Indole => H2O, water + L-Tryptophan  (chloroplast)
   Genes: (TSA1 and TSB2) or (TSA1 and TSB1)

2. Chorismate pyruvate-lyase (amino-accepting), EC 4.1.3.27
   Glutamine + Chorismate => Pyruvate + Glutamate + H+, proton + Anthranilate  (chloroplast)
   Genes: (AT1G24807 and ASA2 and AT3G55870 and AT5G57890) or (AT1G24909 and ASA2 and AT3G55870 and AT5G57890) or (ASB1 and ASA2 and AT3G55870 and AT5G57890) or (AT1G24807 and ASA2 and ASA1 and AT5G57890) or (AT1G24909 and ASA2 and ASA1 and AT5G57890) or (ASB1 and ASA2 and ASA1 and AT5G57890)
   Note: GPR curated from Uniprot stating that this enzyme is aheterotetramer, and a phylogenetic tree from an MSA of allgenes from KEGG associated to this reaction to find out whichof the genes not manually curated in Uniprot is an isoform ofwhich manually curated subunit.

3. N-(5-Phospho-beta-D-ribosyl)anthranilate ketol-isomerase, EC 5.3.1.24
   3 H+, proton + N-(5-Phospho-D-ribosyl)anthranilate => 1-(2-Carboxyphenylamino)-1-deoxy-D-ribulose 5-phosphate  (chloroplast)
   Genes: AXG93_1793s1320

4. 1-(2-Carboxyphenylamino)-1-deoxy-D-ribulose-5-phosphate carboxy-lyase(cyclizing), EC 4.1.1.48
   1-(2-Carboxyphenylamino)-1-deoxy-D-ribulose 5-phosphate => H2O, water + CO2, carbon dioxide + Indoleglycerol phosphate  (chloroplast)
   Genes: AXG93_1154s1540

5. N-(5-Phospho-D-ribosyl)anthranilate:pyrophosphate phosphoribosyl-transferase, EC 2.4.2.18
   Diphosphate, Pyrophosphate + N-(5-Phospho-D-ribosyl)anthranilate <=> Anthranilate + 5-Phosphoribosyl 1-pyrophosphate  (chloroplast)

Subsystem: MetaCyc:L-tryptophan biosynthesis